One subsystem of GCA_003479805.1 (dienerlab/2026_strain_course), a genome-scale metabolic model of an organism or community that the file does not name: 10 reactions and 4 genes.

- ATP + Glucose-1-phosphate <=> PPi + ADPglucose in the cytosol. ATP:alpha-D-glucose-1-phosphate adenylyltransferase (EC 2.7.7.27), encoded by QUHV01000007_1_49. KEGG R00948; MetaNetX MNXR100243.
- ADPglucose + glycogen(n-1) => ADP + Glycogen in the cytosol. glycogen synthase (ADPGlc) (EC 2.4.1.21), encoded by QUHV01000007_1_47.
- Amylose <=> Glycogen in the cytosol. 1,4-alpha-glucan branching enzyme (EC 2.4.1.18), encoded by QUHV01000007_1_51.
- Glucose-1-phosphate <=> D-glucose-6-phosphate in the cytosol. alpha-D-Glucose 1-phosphate 1,6-phosphomutase (EC 5.4.2.2), encoded by QUHV01000001_1_7. KEGG R08639; MetaNetX MNXR102548.
- Ribose 1-phosphate <=> ribose-5-phosphate in the cytosol. D-Ribose 1,5-phosphomutase (EC 5.4.2.2), encoded by QUHV01000001_1_7. MetaNetX MNXR106810.
- alpha-D-Hexose 1-phosphate <=> alpha-D-Hexose 6-phosphate in the cytosol. alpha-D-Hexose 1-phosphate 1,6-phosphomutase (EC 5.4.2.2), encoded by QUHV01000001_1_7. KEGG R03319; MetaNetX MNXR108091.
- branching glycogen => Glycogen in the cytosol. 1,4-alpha-glucan branching enzyme (glycogen -> bglycogen) (EC 2.4.1.18), encoded by QUHV01000007_1_51.
- Glucose-1-phosphate <=> beta-D-Glucose 6-phosphate in the cytosol. alpha-D-glucose 1,6-phosphomutase (EC 5.4.2.2), encoded by QUHV01000001_1_7.
- Ribose 1-phosphate <=> alpha-D-Ribose 5-phosphate in the cytosol. D-Ribose 1,5-phosphomutase (EC 5.4.2.2), encoded by QUHV01000001_1_7.
- H2O + 4 ATP + 4 Glucose-1-phosphate => 4 PPi + 4 ADP + glycogen(n-1) in the cytosol. rxn90051_c0 (EC 2.4.1.21), encoded by QUHV01000007_1_47.

Genes: QUHV01000007_1_49, QUHV01000001_1_7, QUHV01000007_1_51, QUHV01000007_1_47

Subsystem: glycogen biosynthesis I (from ADP-D-Glucose)